# Exopolysaccharide biosynthesis - Pseudomonas simiae PICF7
KEGG pathway pff00543
Organism: Pseudomonas simiae PICF7 (Prokaryotes > Bacteria > other Gammaproteobacteria > Pseudomonas)
The steps and any description are KEGG's general ones. This genome's genes are matched to them by orthology.
Only part of this genome's gene assignments is listed here.
Class: Metabolism > Glycan biosynthesis and metabolism

## Genes
- PFLUOLIPICF707095: serine O-acetyltransferase [K00640; EC 2.3.1.30]
- PFLUOLIPICF713255: serine O-acetyltransferase [K00640; EC 2.3.1.30]
- PFLUOLIPICF715505: serine O-acetyltransferase [K00640; EC 2.3.1.30]
- PFLUOLIPICF707460: N-glycosyltransferase [K11936; EC 2.4.1.-]
- PFLUOLIPICF727260: glycosyl transferase family 1 [K21002]
